A KEGG organism pathway
Organism: Campylobacter lari NCTC 11845 (Prokaryotes > Bacteria > Campylobacterota > Campylobacter)
Genes are placed on KEGG's reference pathway by orthology. The organism may not use every step.

Genes
  secY (UPTC3659_0096): preprotein translocase SecYEG, SecY subunit [K03076]
  secE (UPTC3659_0463): preprotein translocase SecYEG, SecE subunit [K03073]
  secG (UPTC3659_1716): preprotein translocase SecYEG, SecG subunit [K03075]
  secD (UPTC3659_1260): protein-export membrane protein SecD [K03072]
  secF (UPTC3659_1259): protein-export membrane protein SecF [K03074]
  yajC (UPTC3659_1261): preprotein translocase subunit YajC [K03210]
  oxaA (UPTC3659_0582): membrane protein insertase, YidC/Oxa1 family [K03217]
  secA (UPTC3659_0557): preprotein translocase, SecA subunit [K03070; EC 7.4.2.8]
  ffh (UPTC3659_1208): signal recognition particle protein [K03106; EC 3.6.5.4]
  srpB (UPTC3659_1784): bacterial signal recognition particle RNA (4.5S RNA) [K01983]
  ftsY (UPTC3659_1440): cell division protein FtsY [K03110]
  UPTC3659_1303: twin arginine translocation system, TatA/E family protein [K03116]
  UPTC3659_0760: twin arginine translocation system, TatB family protein [K03117]
  tatC (UPTC3659_0759): twin arginine translocation system, TatC protein [K03118]
  lepB (UPTC3659_0618): leader peptidase (signal peptidase I) [K03100; EC 3.4.21.89]
  lspA (UPTC3659_1775): prolipoprotein signal peptidase II [K03101; EC 3.4.23.36]

Name of this pathway: Protein export - Campylobacter lari NCTC 11845
KEGG pathway cln03060
Class: Genetic Information Processing > Folding, sorting and degradation

The protein export is the active transport of proteins from the cytoplasm to the exterior of the cell, or to the periplasmic compartment in Gram-negative bacteria. The sec dependent pathway is the general protein export system that transports newly synthesized proteins into or across the cell membrane. The translocation channel is formed from a conserved trimeric membrane protein complex, called the Sec61/SecY complex. The twin-arginine translocation (Tat) pathway is another protein transport system that transports folded proteins in bacteria, archaea, and chloroplasts. Many Tat systems comprise three functionally different membrane proteins, TatA, TatB, and TatC, but TatA and TatE seem to have overlapping functions, with TatA having by far the more important role.
